One subsystem of AGORA2 Streptococcus pneumoniae PCS8203, a genome-scale metabolic model of Streptococcus pneumoniae PCS8203, version 2.01: 3 reactions and 3 genes.

reaction | equation | compartment | EC | gene rule | PMID
6, 7-Dihydropteridine Reductase | 6,7-dihydrobiopterin + H+ + NADH => NAD+ + 5,6,7,8-tetrahydrobiopterin | cytosol | 1.5.1.34 | Streptococcus_pneumoniae_PCS8203__.RAST.CDS.1758 or Streptococcus_pneumoniae_PCS8203__.RAST.CDS.1552 | -
GTP Cyclohydrolase I | GTP + H2O => 7,8-dihydroneopterin 3-triphosphate(4-) + Formate + H+ | cytosol | 3.5.4.16 | Streptococcus_pneumoniae_PCS8203__.RAST.CDS.1277 | -
NADPH:6, 7-Dihydropteridine Oxidoreductase Ec:1.5.1.34 | 6,7-dihydrobiopterin + H+ + NADPH => NADP+ + 5,6,7,8-tetrahydrobiopterin | cytosol | - | Streptococcus_pneumoniae_PCS8203__.RAST.CDS.1758 or Streptococcus_pneumoniae_PCS8203__.RAST.CDS.1552 | -

Subsystem: Tetrahydrobiopterin metabolism